L_lactis_NZ9000 (DriesClose/Validation-PaRMMoSaHN): succinate to cytochrome bd oxidase electron transfer
Organism: an organism or community that the file does not name
8 reactions and 3 genes.

- 2 H+ [cytosol] + 0.5 O2 [cytosol] + Ubiquinol-8 [cytosol] → H2O [cytosol] + 2 H+ [extracellular space] + Ubiquinone-8 [cytosol]. cytochrome oxidase bd (ubiquinol-8: 2 protons) (periplasm) (EC 7.1.1.7, 1.10.3.14), encoded by KDHFCO_09640 and KDHFCO_09645.
- 4 H+ [cytosol] + O2 [cytosol] + 2 Ubiquinol-8 [cytosol] → 2 H2O [cytosol] + 4 H+ [extracellular space] + 2 Ubiquinone-8 [cytosol]. ubiquinol oxidase (EC 7.1.1.7, 1.10.3.14), encoded by KDHFCO_09640 and KDHFCO_09645.
- Fumarate + Menaquinol 8 → Succinate + Menaquinone 8 in the cytosol. fumarate reductase (EC 1.3.5.1), encoded by KDHFCO_02040.
- Succinate + Ubiquinone-8 → Fumarate + Ubiquinol-8 in the cytosol. fumarate reductase complex (i.e. FRD, involved in anaerobic respiration, repressed in aerobic respiration) (EC 1.3.5.1), no gene assigned.
- Fumarate + 2-Demethylmenaquinol 8 → Succinate + 2-Demethylmenaquinone 8 in the cytosol. fumarate reductase (EC 1.3.5.1), encoded by KDHFCO_02040.
- Succinate + Ubiquinone-6 → Fumarate + Ubiquinol-6 in the cytosol. Succinic dehydrogenase (EC 1.3.5.1), no gene assigned.
- Fumarate [cytosol] + mql7 [extracellular space] ⇌ Succinate [cytosol] + Menaquinone 7 [extracellular space]. succinate dehydrogenase (menaquinol 7:0 proton) (EC 1.3.5.1), encoded by KDHFCO_02040.
- Fumarate [cytosol] + methymenaquinol 7 [extracellular space] → Succinate [cytosol] + methylmenaquinone 7 [extracellular space]. succinate dehydrogenase (methylmenaquinol 7: 0proton) (EC 1.3.5.1), encoded by KDHFCO_02040.

Genes: KDHFCO_09640, KDHFCO_09645, KDHFCO_02040